# Biotin metabolism - Wigglesworthia glossinidia endosymbiont of Glossina brevipalpis
KEGG pathway wbr00780
Organism: Wigglesworthia glossinidia endosymbiont of Glossina brevipalpis (Prokaryotes > Bacteria > Enterobacteria > Wigglesworthia)
Projected from a reference pathway through KEGG orthologs, so not all of it need apply to this organism.
Class: Metabolism > Metabolism of cofactors and vitamins

## Biotin biosynthesis, pimeloyl-ACP/CoA => biotin (module M00123, complete in this genome)
(1) Pimeloyl-[acyl-carrier protein] => 8-Amino-7-oxononanoate. Pimeloyl-[acyl-carrier protein] + L-Alanine <=> 8-Amino-7-oxononanoate + Acyl-carrier protein + CO2 (R10124, EC 2.3.1.47). Catalysed by 8-amino-7-oxononanoate synthase: bioF.
(2) New starting compound: Pimeloyl-CoA => 8-Amino-7-oxononanoate. Pimeloyl-CoA + L-Alanine <=> 8-Amino-7-oxononanoate + CoA + CO2 (R03210, EC 2.3.1.47). Catalysed by 8-amino-7-oxononanoate synthase: bioF.
(3) 8-Amino-7-oxononanoate => 7,8-Diaminononanoate. S-Adenosyl-L-methionine + 8-Amino-7-oxononanoate <=> S-Adenosyl-4-methylthio-2-oxobutanoate + 7,8-Diaminononanoate (R03231, EC 2.6.1.62). Catalysed by adenosylmethionine---8-amino-7-oxononanoate aminotransferase: bioA.
(4) 7,8-Diaminononanoate => Dethiobiotin. ATP + 7,8-Diaminononanoate + CO2 <=> ADP + Orthophosphate + Dethiobiotin (R03182, EC 6.3.3.3). Catalysed by dethiobiotin synthetase: bioD.
(5) Dethiobiotin => Biotin. Dethiobiotin + Sulfur donor + 2 S-Adenosyl-L-methionine + 2 e- + 2 H+ <=> Biotin + 2 L-Methionine + 2 5'-Deoxyadenosine (R01078, EC 2.8.1.6). Catalysed by biotin synthase: bioB.

## Pimeloyl-ACP biosynthesis, BioC-BioH pathway, malonyl-ACP => pimeloyl-ACP (module M00572, partly present)
(1) Malonyl-[acyl-carrier protein] => Malonyl-[acp] methyl ester. S-Adenosyl-L-methionine + Malonyl-[acyl-carrier protein] <=> S-Adenosyl-L-homocysteine + Malonyl-[acp] methyl ester (R09543, EC 2.1.1.197). Catalysed by malonyl-CoA O-methyltransferase: bioC.
(2) Malonyl-[acp] methyl ester => 3-Ketoglutaryl-[acp] methyl ester. Malonyl-[acp] methyl ester + Malonyl-[acyl-carrier protein] <=> 3-Ketoglutaryl-[acp] methyl ester + CO2 + Acyl-carrier protein (R10115, EC 2.3.1.41). Catalysed by 3-oxoacyl-[acyl-carrier-protein] synthase I: fabB.
(3) 3-Ketoglutaryl-[acp] methyl ester => 3-Hydroxyglutaryl-[acp] methyl ester. 3-Ketoglutaryl-[acp] methyl ester + NADPH + H+ <=> 3-Hydroxyglutaryl-[acp] methyl ester + NADP+ (R10116, EC 1.1.1.100). Catalysed by 3-oxoacyl-[acyl-carrier protein] reductase: fabG.
(4) 3-Hydroxyglutaryl-[acp] methyl ester => Enoylglutaryl-[acp] methyl ester. Reaction R10117. No gene is listed for this step.
(5) Enoylglutaryl-[acp] methyl ester => Glutaryl-[acp] methyl ester. Enoylglutaryl-[acp] methyl ester + NADPH + H+ <=> Glutaryl-[acp] methyl ester + NADP+ (R10118, EC 1.3.1.10). Catalysed by enoyl-[acyl-carrier protein] reductase I: fabI.
(6) Glutaryl-[acp] methyl ester => 3-Ketopimeloyl-[acp] methyl ester. Glutaryl-[acp] methyl ester + Malonyl-[acyl-carrier protein] <=> 3-Ketopimeloyl-[acp] methyl ester + CO2 + Acyl-carrier protein (R10119, EC 2.3.1.41). Catalysed by 3-oxoacyl-[acyl-carrier-protein] synthase I: fabB.
(7) 3-Ketopimeloyl-[acp] methyl ester => 3-Hydroxypimeloyl-[acp] methyl ester. 3-Ketopimeloyl-[acp] methyl ester + NADPH + H+ <=> 3-Hydroxypimeloyl-[acp] methyl ester + NADP+ (R10120, EC 1.1.1.100). Catalysed by 3-oxoacyl-[acyl-carrier protein] reductase: fabG.
(8) 3-Hydroxypimeloyl-[acp] methyl ester => Enoylpimeloyl-[acp] methyl ester. Reaction R10121. No gene is listed for this step.
(9) Enoylpimeloyl-[acp] methyl ester => Pimeloyl-[acyl-carrier protein] methyl ester. Enoylpimeloyl-[acp] methyl ester + NADPH + H+ <=> Pimeloyl-[acyl-carrier protein] methyl ester + NADP+ (R10122, EC 1.3.1.10). Catalysed by enoyl-[acyl-carrier protein] reductase I: fabI.
(10) Pimeloyl-[acyl-carrier protein] methyl ester => Pimeloyl-[acyl-carrier protein]. Pimeloyl-[acyl-carrier protein] methyl ester + H2O <=> Pimeloyl-[acyl-carrier protein] + Methanol (R09725, EC 3.1.1.85). Catalysed by pimeloyl-[acyl-carrier protein] methyl ester esterase: bioH.

## Further reactions
- 8-Amino-7-(carboxyamino)nonanoate => Dethiobiotin. 8-Amino-7-(carboxyamino)nonanoate + ATP <=> Dethiobiotin + ADP + Orthophosphate (R12934, EC 6.3.3.3). Catalysed by dethiobiotin synthetase: bioD.
- Biotin => Biotinyl-5'-AMP. ATP + Biotin <=> Diphosphate + Biotinyl-5'-AMP (R01074, EC 6.3.4.15). Catalysed by BirA family transcriptional regulator, biotin operon repressor / biotin---[acetyl-CoA-carboxylase] ligase: birA.
- Biotinyl-5'-AMP => Holo-[carboxylase]. Biotinyl-5'-AMP + Apo-[carboxylase] <=> AMP + Holo-[carboxylase] (R05145, EC 6.3.4.15). Catalysed by BirA family transcriptional regulator, biotin operon repressor / biotin---[acetyl-CoA-carboxylase] ligase: birA.

## Modules complete in this genome
- Biotin biosynthesis, pimeloyl-ACP/CoA => biotin (M00123)
